Sulfur cycle - Pseudomonas aeruginosa B18
KEGG pathway sech01320
Organism: Pseudomonas aeruginosa B18 (Prokaryotes > Bacteria > other Gammaproteobacteria > Pseudomonas)
Projected from a reference pathway through KEGG orthologs, so not all of it need apply to this organism.
Class: Pathway map

## Assimilatory sulfate reduction, sulfate => H2S (module M00176, complete in this genome)
1. Sulfate => Adenylyl sulfate. ATP + Sulfate <=> Diphosphate + Adenylyl sulfate (R00529, EC 2.7.7.4). Catalysed by bifunctional enzyme CysN/CysC: B18_14140; sulfate adenylyltransferase subunit 2: B18_14135.
2. Adenylyl sulfate => 3'-Phosphoadenylyl sulfate. ATP + Adenylyl sulfate <=> ADP + 3'-Phosphoadenylyl sulfate (R00509, EC 2.7.1.25). Catalysed by adenylylsulfate kinase: B18_18740; bifunctional enzyme CysN/CysC: B18_14140.
3. 3'-Phosphoadenylyl sulfate => Sulfite. Thioredoxin + 3'-Phosphoadenylyl sulfate <=> Thioredoxin disulfide + Sulfite + Adenosine 3',5'-bisphosphate (R02021, EC 1.8.4.8). Catalysed by phosphoadenosine phosphosulfate reductase: B18_20605.
4. Sulfite => Hydrogen sulfide. Hydrogen sulfide + 3 NADP+ + 3 H2O <=> Sulfite + 3 NADPH + 3 H+ (R00858, EC 1.8.1.2). Catalysed by sulfite reductase (NADPH) flavoprotein alpha-component: B18_13580; sulfite reductase (NADPH) hemoprotein beta-component: B18_03765, B18_21055.

## Further reactions
* Thiosulfate => Tetrathionate. 2 Thiosulfate + 2 Ferricytochrome c <=> Tetrathionate + 2 Ferrocytochrome c (R00029, EC 1.8.2.2). Catalysed by thiosulfate dehydrogenase: B18_13170, B18_24480.
* Hydrogen sulfide => L-Cysteine. O-Acetyl-L-serine + Hydrogen sulfide <=> L-Cysteine + Acetate (R00897, EC 2.5.1.47). Catalysed by cysteine synthase: B18_16955, B18_22425, B18_25995.

## Modules complete in this genome
* Cysteine biosynthesis, serine => cysteine (M00021)
* Assimilatory sulfate reduction, sulfate => H2S (M00176)
